One subsystem of AGORA 1.03 Actinobacillus pleuropneumoniae L20, a genome-scale metabolic model of Actinobacillus pleuropneumoniae L20: 73 reactions and 40 genes.

1. 2,3-Cyclic UMP 3-nucleotidohydrolase
   2,3-cyclic UMP(1-) + H2O -> 3-UMP(2-) + H+  (cytosol)
   Genes: g.1403.peg.640 or g.1403.peg.1808

2. 2,3-Cyclic CMP 3-nucleotidohydrolase
   2,3-Cyclic CMP + H2O -> 3-cmp + H+  (cytosol)
   Genes: g.1403.peg.1808 or g.1403.peg.640

3. 2,3-Cyclic AMP 3-nucleotidohydrolase
   2,3-Cyclic AMP + H2O -> 3-AMP(2-) + H+  (cytosol)
   Genes: g.1403.peg.1808 or g.1403.peg.640

4. 2,3-Cyclic GMP 3-nucleotidohydrolase
   2,3-Cyclic GMP + H2O -> 3-GMP + H+  (cytosol)
   Genes: g.1403.peg.640 or g.1403.peg.1808

5. deoxycytidine kinase
   ATP + Deoxycytidine <-> ADP + dCMP + H+  (cytosol)

6. Cytidylate Kinase (dCMP), EC 2.7.4.13, 2.7.4.14, 2.7.4.25
   ATP + dCMP <-> ADP + dCDP  (cytosol)
   Genes: g.1403.peg.1726

7. adenylate kinase (dCTP)
   AMP + dCTP <-> ADP + dCDP  (cytosol)
   Genes: 416269.5.peg.1232

8. Nucleoside-Diphosphate Kinase (ATP:dCDP), EC 2.7.4.6
   ATP + dCDP <-> ADP + dCTP  (cytosol)
   Genes: g.1403.peg.1136

9. dCTP deaminase, EC 3.5.4.13
   dCTP + H2O + H+ -> dUTP + Ammonium  (cytosol)
   Genes: g.1403.peg.1300

10. adenylate kinase (dUTP)
   AMP + dUTP <-> ADP + dUDP  (cytosol)
   Genes: 416269.5.peg.1232

11. Nucleoside-Diphosphate Kinase (ATP:dUDP), EC 2.7.4.6
   ATP + dUDP <-> ADP + dUTP  (cytosol)
   Genes: g.1403.peg.1136

12. ATP:dUMP Phosphotransferase
   ATP + dUMP <-> ADP + dUDP  (cytosol)
   Genes: g.1403.peg.1632

13. Adenylate Kinase, EC 2.7.4.3
   AMP + ATP <-> 2 ADP  (cytosol)
   Genes: 416269.5.peg.1232

14. adenylate kinase (Inorganic triphosphate), EC 2.7.4.3
   AMP + triphosphate(5-) <-> ADP + Diphosphate  (cytosol)
   Genes: g.1403.peg.596

15. Adentylate Kinase (GTP), EC 2.7.4.10, 2.7.4.4
   AMP + GTP <-> ADP + GDP  (cytosol)
   Genes: 416269.5.peg.1232

16. Adenylate Cyclase, EC 4.6.1.1
   ATP -> 3,5-cyclic AMP(1-) + Diphosphate  (cytosol)
   Genes: ((g.1403.peg.2123 or g.1403.peg.487)) or ((g.1403.peg.2123 or g.1403.peg.487))

17. 3, 5-Cyclic-Nucleotide Phosphodiesterase, EC 3.1.4.17, 3.1.4.53
   3,5-cyclic AMP(1-) + H2O -> AMP + H+  (cytosol)
   Genes: g.1403.peg.1855

18. ADPribose Diphosphatase, EC 3.6.1.13
   ADPribose + H2O -> AMP + 2 H+ + alpha-D-Ribose 5-phosphate  (cytosol)
   Genes: g.1403.peg.1219 or g.1403.peg.229

19. Adenylosuccinate Synthase, EC 6.3.4.4
   L-aspartate(1-) + GTP + IMP -> N6-(1,2-Dicarboxyethyl)-AMP + GDP + 2 H+ + phosphate  (cytosol)
   Genes: 416269.5.peg.1019

20. Ap4A hydrolase, EC 3.6.1.41
   P(1),P(4)-bis(5-adenosyl) tetraphosphate(4-) + H2O -> 2 ADP + 2 H+  (cytosol)
   Genes: g.1403.peg.1157

21. 3, 5-Bisphosphate Nucleotidase, EC 3.1.3.7, 3.1.3.97
   H2O + adenosine 3,5-bismonophosphate(4-) -> AMP + phosphate  (cytosol)
   Genes: g.1403.peg.177

22. ATPcytidine 5-Phosphotransferase, EC 2.7.1.213, 2.7.1.48
   ATP + Cytidine -> ADP + CMP + H+  (cytosol)
   Genes: ((g.1403.peg.1213)) or ((g.1403.peg.103))

23. cytidine kinase (GTP), EC 2.7.1.213, 2.7.1.48
   Cytidine + GTP -> CMP + GDP + H+  (cytosol)
   Genes: ((g.1403.peg.1213)) or ((g.1403.peg.103))

24. Cytidylate Kinase (CMP), EC 2.7.4.14, 2.7.4.25
   ATP + CMP <-> ADP + CDP  (cytosol)
   Genes: g.1403.peg.1726

25. adenylate kinase (CTP)
   AMP + CTP <-> ADP + CDP  (cytosol)
   Genes: 416269.5.peg.1232

26. Nucleoside-Diphosphate Kinase (ATP:CDP), EC 2.7.4.6
   ATP + CDP <-> ADP + CTP  (cytosol)
   Genes: g.1403.peg.1136

27. dCTP deaminase, EC 3.5.4.13
   CTP + H2O + H+ -> Ammonium + UTP  (cytosol)
   Genes: g.1403.peg.1300

28. CTP Synthase (NH3), EC 6.3.4.2
   ATP + Ammonium + UTP -> ADP + CTP + 2 H+ + phosphate  (cytosol)
   Genes: ((g.1403.peg.404)) or ((g.1403.peg.1429))

29. ribonucleoside-triphosphate reductase (CTP), EC 1.17.4.2
   CTP + Reduced thioredoxin -> dCTP + H2O + Oxidized thioredoxin  (cytosol)
   Genes: g.1403.peg.173

30. UTPcytidine 5-phosphotransferase
   Cytidine + UTP -> CMP + H+ + UDP  (cytosol)
   Genes: ((g.1403.peg.1213)) or ((g.1403.peg.103))

31. Nucleoside-Diphosphate Kinase (ATP:UDP), EC 2.7.4.6
   ATP + UDP <-> ADP + UTP  (cytosol)
   Genes: 416269.5.peg.336

32. ribonucleoside-triphosphate reductase (UTP), EC 1.17.4.2
   Reduced thioredoxin + UTP -> dUTP + H2O + Oxidized thioredoxin  (cytosol)
   Genes: g.1403.peg.173

33. Uridine triphosphate:AMP phosphotransferase
   AMP + UTP <-> ADP + UDP  (cytosol)
   Genes: 416269.5.peg.1232

34. Ribonucleoside-Diphosphate Reductase (CDP), EC 1.17.4.1
   CDP + Reduced thioredoxin -> dCDP + H2O + Oxidized thioredoxin  (cytosol)
   Genes: ((g.1403.peg.934 or g.1403.peg.545)) or ((g.1403.peg.272 or g.1403.peg.322))

35. Deoxyguanylate Kinase (dGMP:ATP), EC 2.7.4.12, 2.7.4.13, 2.7.4.8
   ATP + dGMP <-> ADP + dGDP  (cytosol)
   Genes: ((g.1403.peg.1632)) or ((g.1403.peg.1632))

36. adenylate kinase (dGTP)
   AMP + dGTP <-> ADP + dGDP  (cytosol)
   Genes: 416269.5.peg.1232

37. Nucleoside-Diphosphate Kinase (ATP:dGDP), EC 2.7.4.6
   ATP + dGDP <-> ADP + dGTP  (cytosol)
   Genes: g.1403.peg.1136

38. Deoxyuridine Kinase (ATP:Deoxyuridine), EC 2.7.1.145, 2.7.1.21
   ATP + Deoxyuridine -> ADP + dUMP + H+  (cytosol)
   Genes: g.1403.peg.1309

39. Thymidylate Synthase, EC 2.1.1.45
   dUMP + 5,10-Methylenetetrahydrofolate -> 7,8-Dihydrofolate + dTMP  (cytosol)
   Genes: g.1403.peg.330

40. DTMP Kinase, EC 2.7.4.12, 2.7.4.13, 2.7.4.9
   ATP + dTMP -> ADP + dTDP  (cytosol)
   Genes: g.1403.peg.182

41. adenylate kinase (dTTP)
   AMP + dTTP <-> ADP + dTDP  (cytosol)
   Genes: 416269.5.peg.1232

42. Nucleoside-Diphosphate Kinase (ATP:dTDP), EC 2.7.4.6
   ATP + dTDP <-> ADP + dTTP  (cytosol)
   Genes: g.1403.peg.1136

43. Nucleoside triphosphate pyrophosphorylase (dttp), EC 3.6.1.19, 3.6.1.9
   dTTP + H2O -> dTMP + H+ + Diphosphate  (cytosol)

44. Deoxyuridine Phosphorylase, EC 2.4.2.1, 2.4.2.2, 2.4.2.3
   Deoxyuridine + phosphate <-> 2-Deoxy-D-ribose 1-phosphate + uracil  (cytosol)
   Genes: g.1403.peg.751

45. IMP Dehydrogenase, EC 1.1.1.205
   H2O + IMP + NAD+ -> H+ + NADH + Xanthosine 5-phosphate  (cytosol)
   Genes: 416269.5.peg.569

46. GMP Synthase, EC 6.3.5.2
   ATP + L-glutamine + H2O + Xanthosine 5-phosphate -> AMP + L-glutamate(1-) + GMP + 2 H+ + Diphosphate  (cytosol)
   Genes: 416269.5.peg.568

47. Guanylate Kinase (GMP:ATP), EC 2.7.4.8
   ATP + GMP <-> ADP + GDP  (cytosol)
   Genes: ((g.1403.peg.1632)) or ((g.1403.peg.1632))

48. guanylate kinase (GMPdATP), EC 2.7.4.8
   dATP + GMP <-> dADP + GDP  (cytosol)
   Genes: g.1403.peg.1632

49. adenylate kinase (dATP)
   AMP + dATP <-> ADP + dADP  (cytosol)
   Genes: 416269.5.peg.1232

50. Nucleoside-Diphosphate Kinase (ATP:dADP), EC 2.7.4.6
   ATP + dADP <-> ADP + dATP  (cytosol)
   Genes: g.1403.peg.1136

51. ATP:AMP Phosphotransferase Ec:2.7.4.11
   ATP + dAMP(2-) <-> ADP + dADP  (cytosol)
   Genes: g.1403.peg.596

52. 5-Nucleotidase (GMP), EC 3.1.3.5
   GMP + H2O -> Guanosine + phosphate  (cytosol)
   Genes: g.1403.peg.1214 or g.1403.peg.640

53. Guanosine Aminohydrolase, EC 3.5.4.15
   Guanosine + H2O + H+ <-> Ammonium + xanthosine  (cytosol)
   Genes: g.1403.peg.1737

54. Purine-Nucleoside Phosphorylase (Xanthosine), EC 2.4.2.-, 2.4.2.1
   phosphate + xanthosine <-> alpha-D-Ribose 1-phosphate + Xanthine  (cytosol)
   Genes: ((g.1403.peg.751)) or ((g.1403.peg.1945 or g.1403.peg.1618))

55. Purine-Nucleoside Phosphorylase (Adenosine), EC 2.4.2.1
   Adenosine + phosphate <-> Adenine + alpha-D-Ribose 1-phosphate  (cytosol)
   Genes: g.1403.peg.751

56. 5-Nucleotidase (XMP), EC 3.1.3.5
   H2O + Xanthosine 5-phosphate -> phosphate + xanthosine  (cytosol)
   Genes: g.1403.peg.640 or g.1403.peg.1214

57. Nucleoside-Diphosphate Kinase (ATP:GDP), EC 2.7.4.6
   ATP + GDP <-> ADP + GTP  (cytosol)
   Genes: g.1403.peg.1136

58. 5-Nucleotidase (dAMP), EC 3.1.3.5, 3.1.3.89
   dAMP(2-) + H2O -> 2-deoxyadenosine + phosphate  (cytosol)
   Genes: g.1403.peg.640 or g.1403.peg.1214

59. 5-Nucleotidase (AMP), EC 3.1.3.5
   AMP + H2O -> Adenosine + phosphate  (cytosol)
   Genes: g.1403.peg.640 or g.1403.peg.1214

60. Adenosine Kinase, EC 2.7.1.20, 2.7.1.74
   Adenosine + ATP -> ADP + AMP + H+  (cytosol)
   Genes: g.1403.peg.2052

61. 5-Nucleotidase (dGMP), EC 3.1.3.5, 3.1.3.89
   dGMP + H2O -> Deoxyguanosine + phosphate  (cytosol)
   Genes: g.1403.peg.1214 or g.1403.peg.640

62. 3, 5-Cyclic-Nucleotide Phosphodiesterase, EC 3.1.4.17, 3.1.4.35
   3,5-cyclic GMP(1-) + H2O -> GMP + H+  (cytosol)
   Genes: g.1403.peg.1855

63. guanosine-3,5-bis(diphosphate) 3-diphosphatase, EC 3.1.7.2
   H2O + Guanosine 3,5-bis(diphosphate) -> GDP + Diphosphate  (cytosol)
   Genes: g.1403.peg.258

64. Ribonucleoside-Diphosphate Reductase (ADP), EC 1.17.4.1
   ADP + Reduced thioredoxin -> dADP + H2O + Oxidized thioredoxin  (cytosol)
   Genes: ((g.1403.peg.934 or g.1403.peg.545)) or ((g.1403.peg.322 or g.1403.peg.272))

65. Ribonucleoside-Diphosphate Reductase (GDP), EC 1.17.4.1
   GDP + Reduced thioredoxin -> dGDP + H2O + Oxidized thioredoxin  (cytosol)
   Genes: ((g.1403.peg.934 or g.1403.peg.545)) or ((g.1403.peg.322 or g.1403.peg.272))

66. Ribonucleoside-Diphosphate Reductase (UDP), EC 1.17.4.1
   Reduced thioredoxin + UDP -> dUDP + H2O + Oxidized thioredoxin  (cytosol)
   Genes: ((g.1403.peg.934 or g.1403.peg.545)) or ((g.1403.peg.272 or g.1403.peg.322))

67. ribonucleoside-triphosphate reductase (ATP), EC 1.17.4.2
   ATP + Reduced thioredoxin -> dATP + H2O + Oxidized thioredoxin  (cytosol)
   Genes: g.1403.peg.173

68. ribonucleoside-triphosphate reductase (GTP), EC 1.17.4.2
   GTP + Reduced thioredoxin -> dGTP + H2O + Oxidized thioredoxin  (cytosol)
   Genes: g.1403.peg.173

69. Sulfate Adenylyltransferase, EC 2.7.7.4
   ATP + H+ + sulfate -> 5-adenylyl sulfate(2-) + Diphosphate  (cytosol)
   Genes: g.1403.peg.1028

70. Thymidine Kinase (ATP:Thymidine), EC 2.7.1.145, 2.7.1.21
   ATP + Thymidine -> ADP + dTMP + H+  (cytosol)
   Genes: g.1403.peg.1309

71. UMP Kinase, EC 2.7.4.14, 2.7.4.22, 2.7.4.4
   ATP + UMP <-> ADP + UDP  (cytosol)
   Genes: 416269.5.peg.545

72. ITPcytidine 5-phosphotransferase
   Cytidine + ITP(3-) -> CMP + H+ + IDP(3-)  (cytosol)
   Genes: ((g.1403.peg.1726)) or ((g.1403.peg.103))

73. Nucleoside-Diphosphate Kinase (ATP:IDP), EC 2.7.4.6
   ATP + IDP(3-) <-> ADP + ITP(3-)  (cytosol)
   Genes: g.1403.peg.1136

Genes: g.1403.peg.640, g.1403.peg.1808, 416269.5.peg.1232, g.1403.peg.596, g.1403.peg.2123, g.1403.peg.487, g.1403.peg.2052, g.1403.peg.1219, g.1403.peg.229, 416269.5.peg.1019, g.1403.peg.1157, g.1403.peg.177, g.1403.peg.404, g.1403.peg.1429, g.1403.peg.1213, g.1403.peg.103, g.1403.peg.1726, g.1403.peg.1300, g.1403.peg.1632, g.1403.peg.182, g.1403.peg.1309, g.1403.peg.751, 416269.5.peg.568, 416269.5.peg.569, g.1403.peg.1136, 416269.5.peg.336, g.1403.peg.1214, g.1403.peg.1855, g.1403.peg.258, g.1403.peg.1945, g.1403.peg.1618, g.1403.peg.934, g.1403.peg.545, g.1403.peg.322, g.1403.peg.272, g.1403.peg.173, g.1403.peg.1028, g.1403.peg.330, 416269.5.peg.545, g.1403.peg.1737

Subsystem: Nucleotide interconversion